One subsystem of Path2Models BMID000000140507, a genome-scale metabolic model of Listeria monocytogenes serotype 4b (strain F2365): 2 reactions and 2 genes.
The model assigns no subsystems; reactions are grouped by the KEGG pathway of their KEGG reaction, so a group may be only a fragment of its pathway. Arrows are two-way because the pipeline did not curate directions.

1. R07771, EC 2.7.7.63
   AMP + a [lipoyl-carrier protein] N6-lipoyl-L-lysine ⇌ lipoyl-AMP(1-) + apoprotein  (intracellular)
   Genes: LMOf2365_0788 or LMOf2365_0952

2. ATP:lipoate adenylyltransferase, EC 2.7.7.63
   H(+) + lipoate + ATP ⇌ diphosphate(3-) + lipoyl-AMP(1-)  (intracellular)
   Genes: LMOf2365_0788 or LMOf2365_0952

Genes: LMOf2365_0788, LMOf2365_0952

Subsystem: Lipoic acid metabolism